model_bm_6 (elifesciences-publications/Brugia_metabolic_network): Glutathione metabolism
Organism: an organism or community that the file does not name
24 reactions.
The model file names no subsystems; reactions are grouped by the subsystem or pathway that their identifiers have in BiGG, VMH, KEGG or MetaCyc, so a group may be only a fragment of its pathway.

1. glutathione:NADP+ oxidoreductase
   NADPH + H+ + Glutathione disulfide => NADP+ + 2 Glutathione  (mitochondrion)

2. Isocitrate:NADP+ oxidoreductase (decarboxylating)
   NADP+ + Isocitrate => NADPH + CO2 + 2-Oxoglutarate + H+  (cytosol)

3. Isocitrate:NADP+ oxidoreductase (decarboxylating)
   NADP+ + Isocitrate => NADPH + CO2 + 2-Oxoglutarate + H+  (mitochondrion)

4. Isocitrate:NADP+ oxidoreductase (decarboxylating)
   NADP+ + Isocitrate => NADPH + CO2 + 2-Oxoglutarate + H+  (compartment w)

5. L-cysteinylglycine dipeptidase
   H2O + Cys-Gly => Glycine + L-Cysteine  (cytosol)

6. gamma-L-glutamyl-L-cysteine:glycine ligase (ADP-forming)
   ATP + Glycine + gamma-L-Glutamyl-L-cysteine => ADP + Orthophosphate + Glutathione + H+  (cytosol)

7. Glutathione:hydrogen-peroxide oxidoreductase
   Hydrogen peroxide + 2 Glutathione <=> 2 H2O + Glutathione disulfide  (cytosol)

8. glutathione:NADP+ oxidoreductase
   NADPH + H+ + Glutathione disulfide => NADP+ + 2 Glutathione  (cytosol)

9. RX:glutathione R-transferase
   Glutathione + RX => Halide + R-S-Glutathione  (cytosol)

10. L-glutamate:L-cysteine gamma-ligase (ADP-forming)
   ATP + L-Glutamate + L-Cysteine => ADP + Orthophosphate + H+ + gamma-L-Glutamyl-L-cysteine  (cytosol)

11. L-cysteinylglycine dipeptidase
   H2O + Cys-Gly => Glycine + L-Cysteine  (compartment w)

12. gamma-L-glutamyl-L-cysteine:glycine ligase (ADP-forming)
   ATP + Glycine + gamma-L-Glutamyl-L-cysteine => ADP + Orthophosphate + Glutathione + H+  (compartment w)

13. RX:glutathione R-transferase
   Glutathione + RX => Halide + R-S-Glutathione  (compartment w)

14. rxn12003
   H2O + R-S-Cysteinylglycine => Glycine + S-Substituted L-cysteine  (cytosol)

15. rxn12003
   H2O + R-S-Cysteinylglycine => Glycine + S-Substituted L-cysteine  (compartment w)

16. S-adenosylmethioninamine:cadaverine 3-aminopropyltransferase
   S-Adenosylmethioninamine + Cadaverine => 5'-Methylthioadenosine + Aminopropylcadaverine  (cytosol)

17. tryparedoxin:hydroperoxide oxidoreductase
   ROOH + Tryparedoxin => H2O + ROH + Tryparedoxin disulfide  (cytosol)

18. tryparedoxin:hydroperoxide oxidoreductase
   ROOH + Tryparedoxin => H2O + ROH + Tryparedoxin disulfide  (compartment w)

19. trypanothione:hydroperoxide oxidoreductase
   Trypanothione + ROOH => H2O + ROH + Trypanothione disulfide  (cytosol)

20. trypanothione:hydroperoxide oxidoreductase
   Trypanothione + ROOH => H2O + ROH + Trypanothione disulfide  (compartment w)

21. 2'-deoxyribonucleoside-diphosphate:tryparedoxin-disulfide 2'-oxidoreductase
   Ribonucleoside diphosphate + Tryparedoxin => H2O + 2'-Deoxyribonucleoside diphosphate + Tryparedoxin disulfide  (cytosol)

22. 2'-deoxyribonucleoside-diphosphate:tryparedoxin-disulfide 2'-oxidoreductase
   Ribonucleoside diphosphate + Tryparedoxin => H2O + 2'-Deoxyribonucleoside diphosphate + Tryparedoxin disulfide  (compartment w)

23. 2'-deoxyribonucleoside-diphosphate:trypanothione-disulfide 2'-oxidoreductase
   Trypanothione + Ribonucleoside diphosphate => H2O + Trypanothione disulfide + 2'-Deoxyribonucleoside diphosphate  (cytosol)

24. 2'-deoxyribonucleoside-diphosphate:trypanothione-disulfide 2'-oxidoreductase
   Trypanothione + Ribonucleoside diphosphate => H2O + Trypanothione disulfide + 2'-Deoxyribonucleoside diphosphate  (compartment w)